2702.94 (emmamglass/Gardnerella_Pangenome): Glutathione metabolism
Organism: Gardnerella vaginalis
4 reactions and 3 genes.
The model file names no subsystems; reactions are grouped by the subsystem or pathway that their identifiers have in BiGG, VMH, KEGG or MetaCyc, so a group may be only a fragment of its pathway.
Identifiers like smn:SMA_0653 are KEGG genes, often of other species, which seem to stand in for this genome's matching genes.

reaction | equation | compartment | EC | gene rule | PMID
Isocitrate Dehydrogenase (Nadp+) | NADP + Isocitrate -> NADPH + CO2 + 2-Oxoglutarate | cytosol | 1.1.1.42 | smn:SMA_0653 | -
Cytosol Aminopeptidase | R-S-Cysteinylglycine + H2O <-> R-S-Alanine + Glycine | cytosol | 3.4.11.1, 3.4.11.2, 3.4.11.23 | btp:D805_0471 | -
L-cysteinylglycine dipeptidase | Cys-Gly + H2O <-> Glycine + L-Cysteine | cytosol | 3.4.11.1, 3.4.11.2, 3.4.11.23 | btp:D805_0471 | -
Gamma-Glutamylcysteine Synthetase | ATP + L-Glutamate + L-Cysteine -> gamma-Glutamylcysteine + ADP + Phosphate + H+ | cytosol | 6.3.2.2 | bka:AH68_07990 | -

Genes: smn:SMA_0653, btp:D805_0471, bka:AH68_07990